# Alanine, aspartate and glutamate metabolism - Alteromonas stellipolaris LMG 21861
KEGG pathway asq00250
Organism: Alteromonas stellipolaris LMG 21861 (Prokaryotes > Bacteria > other Gammaproteobacteria > Alteromonas)
Derived from the reference map by orthology, which does not show that the pathway is active here.
Class: Metabolism > Amino acid metabolism

[GABA (gamma-Aminobutyrate) shunt (module M00027, partly present)]
(1) L-Glutamate => 4-Aminobutanoate. L-Glutamate <=> 4-Aminobutanoate + CO2 (R00261, EC 4.1.1.15). Catalysed by glutamate decarboxylase: AVL57_19020.
(2) 4-Aminobutanoate <=> Succinate semialdehyde. Reaction R01648 or R10178. No gene is listed for this step.
(3) Succinate semialdehyde => Succinate. Succinate semialdehyde + NAD+ + H2O <=> Succinate + NADH + H+ (R00713, EC 1.2.1.16). Catalysed by succinate-semialdehyde dehydrogenase / glutarate-semialdehyde dehydrogenase: AVL57_20365. Alternatively: Succinate semialdehyde + NADP+ + H2O <=> Succinate + NADPH + H+ (R00714, EC 1.2.1.16, 1.2.1.79). Catalysed by succinate-semialdehyde dehydrogenase / glutarate-semialdehyde dehydrogenase: AVL57_20365.

[Further reactions]
L-Glutamate <=> Ammonia + 2-Oxoglutarate. L-Glutamate + NAD+ + H2O <=> 2-Oxoglutarate + Ammonia + NADH + H+ (R00243, EC 1.4.1.2). Catalysed by glutamate dehydrogenase: AVL57_06305.
L-Glutamate <=> Ammonia + 2-Oxoglutarate. L-Glutamate + NADP+ + H2O <=> 2-Oxoglutarate + Ammonia + NADPH + H+ (R00248, EC 1.4.1.13). Catalysed by glutamate synthase (NADPH) large chain: gltB (AVL57_16880); glutamate synthase (NADPH) small chain: AVL57_16885.
L-Glutamine + 2-Oxoglutarate => L-Glutamate. 2 L-Glutamate + NADP+ <=> L-Glutamine + 2-Oxoglutarate + NADPH + H+ (R00114, EC 1.4.1.13). Catalysed by glutamate synthase (NADPH) large chain: gltB; glutamate synthase (NADPH) small chain: AVL57_16885.
L-Glutamate => L-Glutamine. ATP + L-Glutamate + Ammonia <=> ADP + Orthophosphate + L-Glutamine (R00253, EC 6.3.1.2). Catalysed by glutamine synthetase: glnA (AVL57_17100).
L-Glutamine => Ammonia + L-Glutamate. L-Glutamine + H2O <=> L-Glutamate + Ammonia (R00256, EC 3.5.1.2, 6.3.5.5). Catalysed by glutaminase: AVL57_14825; carbamoyl-phosphate synthase large subunit: carB (AVL57_09135); carbamoyl-phosphate synthase small subunit: AVL57_09140.
L-Glutamine => Carbamoyl phosphate. 2 ATP + L-Glutamine + HCO3- + H2O <=> 2 ADP + Orthophosphate + L-Glutamate + Carbamoyl phosphate (R00575, EC 6.3.5.5). Catalysed by carbamoyl-phosphate synthase large subunit: carB; carbamoyl-phosphate synthase small subunit: AVL57_09140.
L-Glutamine => D-Glucosamine 6-phosphate. L-Glutamine + D-Fructose 6-phosphate <=> L-Glutamate + D-Glucosamine 6-phosphate (R00768, EC 2.6.1.16). Catalysed by glutamine---fructose-6-phosphate transaminase (isomerizing): AVL57_20035.
L-Glutamine => 5-Phosphoribosylamine. 5-Phosphoribosylamine + Diphosphate + L-Glutamate <=> L-Glutamine + 5-Phospho-alpha-D-ribose 1-diphosphate + H2O (R01072, EC 2.4.2.14). Catalysed by amidophosphoribosyltransferase: AVL57_13440.
(S)-1-Pyrroline-5-carboxylate <=> L-Glutamate. (S)-1-Pyrroline-5-carboxylate + NAD+ + 2 H2O <=> L-Glutamate + NADH + H+ (R00707, EC 1.2.1.88). Catalysed by RHH-type transcriptional regulator, proline utilization regulon repressor / proline dehydrogenase / delta 1-pyrroline-5-carboxylate dehydrogenase: putA (AVL57_04050).
(S)-1-Pyrroline-5-carboxylate <=> L-Glutamate. (S)-1-Pyrroline-5-carboxylate + NADP+ + 2 H2O <=> L-Glutamate + NADPH + H+ (R00708, EC 1.2.1.88). Catalysed by RHH-type transcriptional regulator, proline utilization regulon repressor / proline dehydrogenase / delta 1-pyrroline-5-carboxylate dehydrogenase: putA.
L-Alanine <=> Pyruvate. L-Alanine + 2-Oxoglutarate <=> Pyruvate + L-Glutamate (R00258, EC 2.6.1.2). Catalysed by alanine-synthesizing transaminase: AVL57_07340.
Pyruvate => L-Alanine. L-Alanine + NAD+ + H2O <=> Pyruvate + Ammonia + NADH + H+ (R00396, EC 1.4.1.1). Catalysed by alanine dehydrogenase: AVL57_06755.
L-Alanine => Pyruvate. L-Alanine + Glyoxylate <=> Pyruvate + Glycine (R00369, EC 2.6.1.44). Catalysed by alanine-glyoxylate transaminase / serine-glyoxylate transaminase / serine-pyruvate transaminase: AVL57_06235.
L-Aspartate <=> Oxaloacetate. L-Aspartate + 2-Oxoglutarate <=> Oxaloacetate + L-Glutamate (R00355, EC 2.6.1.1). Catalysed by aspartate aminotransferase: AVL57_07170.
L-Aspartate => Oxaloacetate. L-Aspartate + H2O + Oxygen <=> Oxaloacetate + Ammonia + Hydrogen peroxide (R00357, EC 1.4.3.16). Catalysed by L-aspartate oxidase: AVL57_14330.
L-Asparagine => L-Aspartate. L-Asparagine + H2O <=> L-Aspartate + Ammonia (R00485, EC 3.5.1.1). Catalysed by L-asparaginase: ansA (AVL57_07620).
N-Acetyl-L-aspartate => L-Aspartate. N-Acetyl-L-aspartate + H2O <=> Acetate + L-Aspartate (R00488, EC 3.5.1.15). Catalysed by aspartoacylase: AVL57_16315.
L-Aspartate <=> L-Asparagine. ATP + L-Aspartate + L-Glutamine + H2O <=> AMP + Diphosphate + L-Asparagine + L-Glutamate (R00578, EC 6.3.5.4). Catalysed by asparagine synthase (glutamine-hydrolysing): asnB (AVL57_10160).
L-Aspartate => N6-(1,2-Dicarboxyethyl)-AMP. GTP + IMP + L-Aspartate <=> GDP + Orthophosphate + N6-(1,2-Dicarboxyethyl)-AMP (R01135, EC 6.3.4.4). Catalysed by adenylosuccinate synthase: AVL57_03665.
N6-(1,2-Dicarboxyethyl)-AMP => Fumarate. N6-(1,2-Dicarboxyethyl)-AMP <=> Fumarate + AMP (R01083, EC 4.3.2.2). Catalysed by adenylosuccinate lyase: AVL57_07720.
L-Aspartate => N-Carbamoyl-L-aspartate. Carbamoyl phosphate + L-Aspartate <=> Orthophosphate + N-Carbamoyl-L-aspartate (R01397, EC 2.1.3.2). Catalysed by aspartate carbamoyltransferase catalytic subunit: AVL57_03165.
L-Aspartate => N-(L-Arginino)succinate. ATP + L-Citrulline + L-Aspartate <=> AMP + Diphosphate + N-(L-Arginino)succinate (R01954, EC 6.3.4.5). Catalysed by argininosuccinate synthase: AVL57_03370.

[Compounds on the reference map, across all species]
Ammonia; Pyruvate; L-Glutamate; 2-Oxoglutarate; Oxaloacetate; L-Alanine; Succinate; L-Aspartate; L-Glutamine; Fumarate; L-Asparagine; Citrate; Carbamoyl phosphate; Succinate semialdehyde; 4-Aminobutanoate; D-Glucosamine 6-phosphate; D-Aspartate; N-Carbamoyl-L-aspartate; 2-Oxoglutaramate; N-Acetyl-L-aspartate; 2-Oxosuccinamate; 5-Phosphoribosylamine; N-(L-Arginino)succinate; N6-(1,2-Dicarboxyethyl)-AMP; (S)-1-Pyrroline-5-carboxylate; N-Acetylaspartylglutamate; beta-Citryl-L-glutamate; N-Acetylaspartylglutamylglutamate

[Related pathways]
Glycolysis / Gluconeogenesis; Citrate cycle (TCA cycle); Arginine biosynthesis; Purine metabolism; Pyrimidine metabolism; Glycine, serine and threonine metabolism; Monobactam biosynthesis; Lysine biosynthesis; Arginine and proline metabolism; Histidine metabolism; beta-Alanine metabolism; Cyanoamino acid metabolism; D-Amino acid metabolism; Glutathione metabolism; Amino sugar and nucleotide sugar metabolism; Pyruvate metabolism; Glyoxylate and dicarboxylate metabolism; Butanoate metabolism; C5-Branched dibasic acid metabolism; Nicotinate and nicotinamide metabolism; Pantothenate and CoA biosynthesis; Porphyrin metabolism; Nitrogen metabolism
